AGORA 1.03 Citrobacter freundii UCI 31: Pentose and glucuronate interconversions
Organism: Citrobacter freundii UCI 31
21 reactions and 28 genes.

- D-ribulose 5-phosphate(2-) <=> D-Arabinose 5-phosphate in the cytosol. arabinose-5-phosphate isomerase (EC 5.3.1.13), encoded by g.212102.CDS.3536 or g.212102.CDS.3811.
- D-Altronate => 2-Dehydro-3-deoxy-D-gluconate + H2O in the cytosol. altronate hydrolase (EC 4.2.1.7), encoded by g.212102.CDS.3371.
- 2-Dehydro-3-deoxy-D-gluconate + ATP => 2-Dehydro-3-deoxy-D-gluconate 6-phosphate + ADP + H+ in the cytosol. 2-dehydro-3-deoxygluconokinase (EC 2.7.1.178, 2.7.1.45), encoded by g.212102.CDS.4952.
- L-arabinose <=> L-Ribulose in the cytosol. L-arabinose isomerase (EC 5.3.1.4, 5.3.1.5), encoded by g.212102.CDS.493 or g.212102.CDS.1114.
- D-ribose <=> D-ribulose in the cytosol. D ribose aldose ketose isomerase, encoded by g.212102.CDS.2443.
- D-glucuronate <=> D-Fructuronate in the cytosol. glucuronate isomerase (D-glucuronate) (EC 5.3.1.12), encoded by g.212102.CDS.3763.
- D-Mannonate + NAD+ <=> D-Fructuronate + H+ + NADH in the cytosol. Mannonate oxidoreductase (EC 1.1.1.57), encoded by g.212102.CDS.247 or g.212102.CDS.2050.
- D-Galacturonate <=> D-Tagaturonate in the cytosol. glucuronate isomerase (D-galacturonate) (EC 5.3.1.12), encoded by g.212102.CDS.3763.
- D-Altronate + NAD+ <=> H+ + NADH + D-Tagaturonate in the cytosol. tagaturonate reductase (EC 1.1.1.58), encoded by g.212102.CDS.682 or g.212102.CDS.1718.
- 3-keto-L-gulonate-6-phosphate + H+ => CO2 + L-Xylulose 5-phosphate in the cytosol. 3-keto-L-gulonate 6-phosphate decarboxylase (EC 4.1.1.85), encoded by g.212102.CDS.170.
- L-Ribulose 5-phosphate <=> L-Xylulose 5-phosphate in the cytosol. L-ribulose-5-phosphate 3-epimerase, encoded by g.212102.CDS.16 or g.212102.CDS.1958.
- H+ + (R)-lactaldehyde + NADH <=> (R)-propane-1,2-diol + NAD+ in the cytosol. lacaldehyde reductase (R-propane-1,2-diol forming) (EC 1.1.1.77), encoded by g.212102.CDS.3051.
- H+ + (R)-lactaldehyde + NADPH <=> (R)-propane-1,2-diol + NADP+ in the cytosol. Lacaldehyde reductase (R-propane-1,2-diol forming), NADPH, encoded by g.212102.CDS.2477.
- D-Mannonate => 2-Dehydro-3-deoxy-D-gluconate + H2O in the cytosol. D-mannonate hydrolyase (EC 4.2.1.8), encoded by g.212102.CDS.862 or g.212102.CDS.2937.
- ATP + D-ribulose 5-phosphate(2-) <=> ADP + H+ + D-Ribulose 1,5-bisphosphate in the cytosol. ATP:D-ribulose-5-phosphate 1-phosphotransferase, encoded by g.212102.CDS.536.
- L-Ribulose 5-phosphate <=> D-xylulose 5-phosphate(2-) in the cytosol. L-ribulose-phosphate 4-epimerase (EC 5.1.3.4), encoded by g.212102.CDS.526 or g.212102.CDS.4143.
- ATP + L-xylulose <=> ADP + H+ + L-Xylulose 1-phosphate in the cytosol. Rhamnulokinase, encoded by g.212102.CDS.4733.
- H2O + 2 NAD+ + UDPglucose <=> 3 H+ + 2 NADH + UDP-D-glucuronate in the cytosol. UDPglucoseNAD+ oxidoreductase, encoded by g.212102.CDS.2228 or g.212102.CDS.4130.
- aldehydo-D-xylose <=> D-xylulose in the cytosol. xylose isomerase (EC 5.3.1.5), encoded by g.212102.CDS.4509 or g.212102.CDS.8.
- 3-dehydro-L-gulonate + NADP+ <=> (4R,5S)-4,5,6-trihydroxy-2,3-dioxohexanoate + H+ + NADPH in the cytosol. 3-Dehydro-L-gulonate:NAD+ 2-oxidoreductase, encoded by g.212102.CDS.4046 or g.212102.CDS.4046.
- (4R,5S)-4,5,6-trihydroxy-2,3-dioxohexanoate + H+ + NADH => 3-dehydro-L-gulonate + NAD+ in the cytosol. 2,3 dioxo-L-gulonate reductase (EC 1.1.1.130), encoded by g.212102.CDS.4046 or g.212102.CDS.4046.